Cardiolipin Biosynthesis CL(18:2(9Z,12Z)/16:0/18:4(6Z,9Z,12Z,15Z)/22:6(4Z,7Z,10Z,13Z,16Z,19Z)) (SMP0216922)

Organism: Homo sapiens
Category: Metabolite Pathway / Metabolic

Description
Cardiolipin (CL) is an important component of the inner mitochondrial membrane where it constitutes about 20% of the total lipid composition. It is essential for the optimal function of numerous enzymes that are involved in mitochondrial energy metabolism (Wikipedia). Cardiolipin biosynthesis occurs mainly in the mitochondria, but there also exists an alternative synthesis route for CDP-diacylglycerol that takes place in the endoplasmic reticulum. This second route may supplement this pathway. All membrane-localized enzymes are coloured dark green in the image. First, dihydroxyacetone phosphate (or glycerone phosphate) from glycolysis is used by the cytosolic enzyme glycerol-3-phosphate dehydrogenase [NAD(+)] to synthesize sn-glycerol 3-phosphate. Second, the mitochondrial outer membrane enzyme glycerol-3-phosphate acyltransferase esterifies an acyl-group to the sn-1 position of sn-glycerol 3-phosphate to form 1-acyl-sn-glycerol 3-phosphate (lysophosphatidic acid or LPA). Third, the enzyme 1-acyl-sn-glycerol-3-phosphate acyltransferase converts LPA into phosphatidic acid (PA or 1,2-diacyl-sn-glycerol 3-phosphate) by esterifying an acyl-group to the sn-2 position of the glycerol backbone. PA is then transferred to the inner mitochondrial membrane to continue cardiolipin synthesis. Fourth, magnesium-dependent phosphatidate cytidylyltransferase catalyzes the conversion of PA into CDP-diacylglycerol. Fifth, CDP-diacylglycerol--glycerol-3-phosphate 3-phosphatidyltransferase synthesizes phosphatidylglycerophosphate (PGP). Sixth, phosphatidylglycerophosphatase and protein-tyrosine phosphatase dephosphorylates PGP to form phosphatidylglycerol (PG). Last, cardiolipin synthase catalyzes the synthesis of cardiolipin by transferring a phosphatidyl group from a second CDP-diacylglycerol to PG. It requires a divalent metal cation cofactor.

References
PMID 16678169, PMID 21173190, PMID 22409430, PMID 18238778, PMID 16460752, PMID 24549054, PMID 7772607, PMID 14702039, PMID 17974005